Model Exported from COBRA Toolbox (emilpaulitz/PCM): 2-Oxocarboxylic acid metabolism
Organism: an organism or community that the file does not name
38 reactions and 27 genes.

- Adenosine 5-triphosphate + Aspartate -> Adenosine 5-diphosphate + Aspartyl-4-phosphate in the chloroplast. ATP:L-aspartate 4-phosphotransferase (EC 2.7.2.4), encoded by ATCol_0_3G11030 or ATCol_0_4G31180 or ATCol_0_5G20620. Rhea 23776, 23777; KEGG R00480; MetaNetX MNXR96085.
- Adenosine 5-triphosphate + H+, proton + N-Acetyl-L-glutamate <-> Adenosine 5-diphosphate + N-Acetyl-L-glutamate 5-phosphate in the chloroplast. ATP:N-acetyl-L-glutamate 5-phosphotransferase (EC 2.7.2.8), encoded by ATCol_0_3G51270. Rhea 14629, 14630; KEGG R02649; MetaNetX MNXR95256.
- NADP+ + Orthophosphate + H+, proton + N-Acetyl-L-glutamate 5-semialdehyde <-> NADPH + N-Acetyl-L-glutamate 5-phosphate in the chloroplast. N-acetyl-L-glutamate-5-semialdehyde:NADP+ 5-oxidoreductase (phosphrylating) (EC 1.2.1.38), encoded by ATCol_0_2G25780. Rhea 21588, 21589; KEGG R03443; MetaNetX MNXR95530.
- NADP+ + Orthophosphate + Aspartate 4-semialdehyde <-> NADPH + H+, proton + Aspartyl-4-phosphate in the chloroplast. L-Aspartate-4-semialdehyde:NADP+ oxidoreductase (phosphorylating) (EC 1.2.1.11), no gene assigned. Rhea 24284, 24285; KEGG R02291; MetaNetX MNXR96039.
- Oxalosuccinate <-> CO2, carbon dioxide + alpha-Ketoglutarate, 2-Oxoglutarate + 2 H+, proton in the chloroplast. oxalosuccinate carboxy-lyase (2-oxoglutarate-forming) (EC 1.1.1.42), encoded by ATCol_0_5G21860. Rhea 19381, 19382; KEGG R00268; MetaNetX MNXR105305.
- NADP+ + Isocitrate <-> NADPH + CO2, carbon dioxide + alpha-Ketoglutarate, 2-Oxoglutarate in the chloroplast. Isocitrate:NADP+ oxidoreductase (decarboxylating) (EC 1.1.1.42), encoded by ATCol_0_5G21860. KEGG R00267; MetaNetX MNXR191121.
- alpha-Ketoglutarate, 2-Oxoglutarate + Aspartate <-> Glutamate + Oxaloacetate in the chloroplast. L-Aspartate:2-oxoglutarate aminotransferase (EC 2.6.1.1), encoded by ATCol_0_2G27900 or ATCol_0_4G43050. Rhea 21824, 21825; KEGG R00355; MetaNetX MNXR192556.
- alpha-Ketoglutarate, 2-Oxoglutarate + Phenylalanine <-> Glutamate + Phenylpyruvate in the chloroplast. L-Phenylalanine:2-oxoglutarate aminotransferase (EC 2.6.1.1, 2.6.1.9), encoded by ATCol_0_2G27900 or ATCol_0_4G43050. Rhea 25152, 25153; KEGG R00694; MetaNetX MNXR126234.
- alpha-Ketoglutarate, 2-Oxoglutarate + L-Leucine <-> Glutamate + 4-Methyl-2-oxopentanoate in the chloroplast. L-Leucine:2-oxoglutarate aminotransferase (EC 2.6.1.42), encoded by ATCol_0_3G43990. Rhea 18321, 18322; KEGG R01090; MetaNetX MNXR192685.
- alpha-Ketoglutarate, 2-Oxoglutarate + L-Valine <-> Glutamate + 3-Methyl-2-oxobutanoate in the chloroplast. L-Valine:2-oxoglutarate aminotransferase (EC 2.6.1.42), encoded by ATCol_0_3G43990. Rhea 24813, 24814; KEGG R01214; MetaNetX MNXR96230.
- alpha-Ketoglutarate, 2-Oxoglutarate + H+, proton + L-Isoleucine <-> Glutamate + (S)-3-Methyl-2-oxopentanoic acid in the chloroplast. L-Isoleucine:2-oxoglutarate aminotransferase (EC 2.6.1.42), encoded by ATCol_0_3G43990. Rhea 24801, 24802; KEGG R02199; MetaNetX MNXR198610.
- Glutamate + H+, proton + N-Acetylornithine -> L-Ornithine + N-Acetyl-L-glutamate in the chloroplast. N2-Acetyl-L-ornithine:L-glutamate N-acetyltransferase (EC 2.3.1.35), no gene assigned. Rhea 15349, 15350; KEGG R02282; MetaNetX MNXR102221.
- [FA0705] CoA 2:0 [Acetyl coenzyme A] + Glutamate + H+, proton <-> CoA + N-Acetyl-L-glutamate in the chloroplast. acetyl-CoA:L-glutamate N-acetyltransferase (EC 2.3.1.1), encoded by At2g22910 or At2g37500 or At4g37670. Rhea 24292, 24293; KEGG R00259; MetaNetX MNXR190531.
- alpha-Ketoglutarate, 2-Oxoglutarate + H+, proton + N-Acetylornithine <-> Glutamate + N-Acetyl-L-glutamate 5-semialdehyde in the chloroplast. N2-Acetyl-L-ornithine:2-oxoglutarate aminotransferase (EC 2.6.1.11), encoded by ATCol_0_1G71000. Rhea 18049, 18050; KEGG R02283; MetaNetX MNXR95388.
- H2O, water + [FA0705] CoA 2:0 [Acetyl coenzyme A] + 3-Methyl-2-oxobutanoate -> CoA + H+, proton + alpha-Isopropylmalate in the chloroplast. acetyl-CoA:3-methyl-2-oxobutanoate C-acetyltransferase (thioester-hydrolysing, carboxymethyl-forming); (EC 2.3.3.13), encoded by ATCol_0_1G26630 or ATCol_0_1G64950 or ATCol_0_5G29040 or ATCol_0_5G29050. Rhea 21524, 21525; KEGG R01213; MetaNetX MNXR188277.
- NADP+ + 2 H+, proton + Isocitrate <-> NADPH + Oxalosuccinate in the chloroplast. Isocitrate:NADP+ oxidoreductase (EC 1.1.1.42), encoded by ATCol_0_5G21860. KEGG R01899; MetaNetX MNXR191204.
- 2 H+, proton + alpha-Isopropylmalate <-> H2O, water + 2-Isopropylmaleate in the chloroplast. 2-Isopropylmalate hydro-lyase (EC 4.2.1.33), encoded by ATCol_0_2G47470 and ATCol_0_4G24800. Rhea 16293, 16294; KEGG R03968; MetaNetX MNXR195472.
- H2O, water + [FA0705] CoA 2:0 [Acetyl coenzyme A] + Oxaloacetate -> CoA + H+, proton + Citrate in the chloroplast. acetyl-CoA:oxaloacetate C-acetyltransferase (thioester-hydrolysing) (EC 2.3.3.1, 2.3.3.3, 2.3.3.5, 2.3.3.16), no gene assigned. Rhea 16845, 16846; KEGG R00351; MetaNetX MNXR190844.
- 2 H+, proton + (2R,3S)-3-Isopropylmalate <-> H2O, water + 2-Isopropylmaleate in the chloroplast. 3-Isopropylmalate hydro-lyase (EC 4.2.1.33), encoded by ATCol_0_2G47470 and ATCol_0_4G24800. Rhea 10676, 10677; KEGG R04001; MetaNetX MNXR195474.
- Citrate <-> H2O, water + cis-Aconitate in the chloroplast. citrate hydro-lyase (cis-aconitate-forming) (EC 4.2.1.3), encoded by ATCol_0_2G19020. Rhea 10228, 10229; KEGG R01325; MetaNetX MNXR154367.
- Isocitrate <-> H2O, water + cis-Aconitate in the chloroplast. isocitrate hydro-lyase (cis-aconitate-forming) (EC 4.2.1.3), encoded by ATCol_0_2G19020. KEGG R01900; MetaNetX MNXR191427.
- (R)-2,3-dihydroxy-3-methylbutanoate <-> H2O, water + 3-Methyl-2-oxobutanoate in the chloroplast. (R)-2,3-Dihydroxy-3-methylbutanoate hydro-lyase (EC 4.2.1.9), encoded by ATCol_0_3G32220. Rhea 20936, 20937; KEGG R04441; MetaNetX MNXR97358.
- H2O, water + 2-Methylmaleate -> D-erythro-3-Methylmalate in the chloroplast. 2-methylmaleate hydratase; (EC 4.2.1.35), no gene assigned. Rhea 42424, 42425; KEGG R03898; MetaNetX MNXR153206. Evidence and GPR from Uniprot or BRENDA
- NADH + CO2, carbon dioxide + 2 H+, proton + 2-Oxobutanoate <-> NAD+ + D-erythro-3-Methylmalate in the chloroplast. (2R,3S)-3-methylmalate:NAD+ oxidoreductase (EC 1.1.1.85), encoded by At1g31180 or At1g80560 or At5g14200. Rhea 32715, 32716; KEGG R00994; MetaNetX MNXR106779.
- H2O, water + Pyruvate + [FA0705] CoA 2:0 [Acetyl coenzyme A] + H+, proton -> CoA + (R)-2-Methylmalate in the chloroplast. rxn05109 (EC 2.3.3.21), no gene assigned. Rhea 19045, 19046; KEGG R07399; MetaNetX MNXR149906. Evidence and GPR from Uniprot or BRENDA
- (R)-2-Methylmalate -> H2O, water + 2-Methylmaleate in the chloroplast. (R)-2-methylmalate hydro-lyase (2-methylmaleate-forming) (EC 4.2.1.35), no gene assigned. Rhea 22332, 22333; KEGG R03896; MetaNetX MNXR148444. Evidence and GPR from Uniprot or BRENDA
- H2O, water + N-Acetylornithine -> Acetate + L-Ornithine + H+, proton in the chloroplast. N2-acetyl-L-ornithine amidohydrolase (EC 3.5.1.14, 3.5.1.16), no gene assigned. Rhea 15941, 15942; KEGG R00669; MetaNetX MNXR95377. Evidence and GPR from Uniprot or BRENDA
- NAD+ + H+, proton + (2R,3S)-3-Isopropylmalate -> NADH + (2S)-2-Isopropyl-3-oxosuccinate in the chloroplast. (2R,3S)-3-isopropylmalate:NAD+ oxidoreductase (EC 1.1.1.85), encoded by ATCol_0_1G70960. Rhea 10892, 10893; KEGG R04426; MetaNetX MNXR100878.
- (2S)-2-Isopropyl-3-oxosuccinate -> CO2, carbon dioxide + H+, proton + 4-Methyl-2-oxopentanoate in the chloroplast. 2-Oxo-4-methyl-3-carboxypentanoate decarboxylation (EC 1.1.1.85), encoded by ATCol_0_1G70960. Rhea 25078, 25079; KEGG R01652; MetaNetX MNXR102180.
- NADP+ + (R)-2,3-dihydroxy-3-methylbutanoate <-> NADPH + H+, proton + 3-Hydroxy-3-methyl-2-oxobutanoic acid in the chloroplast. (R)-2,3-Dihydroxy-3-methylbutanoate:NADP+ oxidoreductase (isomerizing) (EC 1.1.1.86), encoded by ATCol_0_3G52200. Rhea 31139, 31140; KEGG R04440; MetaNetX MNXR100904.
- NADP+ + (R)-2,3-Dihydroxy-3-methylpentanoate <-> NADPH + H+, proton + (R)-3-Hydroxy-3-methyl-2-oxopentanoate in the chloroplast. (R)-2,3-Dihydroxy-3-methylpentanoate:NADP+ oxidoreductase (isomerizing) (EC 1.1.1.86), encoded by ATCol_0_3G52200. KEGG R05068; MetaNetX MNXR188296.
- Pyruvate + 2 H+, proton + 2-Oxobutanoate -> CO2, carbon dioxide + (S)-2-Aceto-2-hydroxybutanoate in the chloroplast. pyruvate:2-oxobutanoate acetaldehydetransferase (decarboxylating) (EC 2.2.1.6), encoded by ATCol_0_3G42980. Rhea 27654, 27655; KEGG R08648; MetaNetX MNXR151587.
- (S)-2-Aceto-2-hydroxybutanoate <-> (R)-3-Hydroxy-3-methyl-2-oxopentanoate in the chloroplast. (S)-2-Aceto-2-hydroxybutanoate:NADP+ oxidoreductase (isomerizing) (EC 1.1.1.86), encoded by ATCol_0_3G52200. Rhea 25404, 25405; KEGG R05069; MetaNetX MNXR191966.
- Citrate <-> Isocitrate in the chloroplast. citrate hydroxymutase (EC 4.2.1.3), encoded by ATCol_0_2G19020. KEGG R01324; MetaNetX MNXR191571.
- (2R,3S)-3-Isopropylmalate <-> alpha-Isopropylmalate in the chloroplast. (2R,3S)-3-isopropylmalate hydro-lyase (2-isopropylmaleate-forming) (EC 4.2.1.33), encoded by ATCol_0_2G47470 and ATCol_0_4G24800. Rhea 32287, 32288; KEGG R10170; MetaNetX MNXR113536.
- NAD+ + CoA + alpha-Ketoglutarate, 2-Oxoglutarate -> NADH + CO2, carbon dioxide + Succinyl-CoA in the chloroplast. 2-oxoglutarate:NAD+ 2-oxidoreductase (CoA-succinylating); (EC 1.2.1.105), no gene assigned. Rhea 27786, 27787; KEGG R08549; MetaNetX MNXR190634. Evidence and GPR from Uniprot or BRENDA
- (R)-2,3-Dihydroxy-3-methylpentanoate -> H2O, water + (S)-3-Methyl-2-oxopentanoic acid in the chloroplast. (R)-2,3-Dihydroxy-3-methylpentanoate hydro-lyase (EC 4.2.1.9), encoded by ATCol_0_3G32220. Rhea 27694, 27695; KEGG R05070; MetaNetX MNXR198617.
- NAD+ + (2R,3S)-3-Isopropylmalate -> NADH + CO2, carbon dioxide + 4-Methyl-2-oxopentanoate in the chloroplast. (2R,3S)-3-isopropylmalate:NAD+ oxidoreductase (EC 1.1.1.85), encoded by ATCol_0_1G70960. Rhea 32271, 32272; KEGG R10052; MetaNetX MNXR113436.

Genes: ATCol_0_5G21860, ATCol_0_2G27900, ATCol_0_4G43050, ATCol_0_3G11030, ATCol_0_4G31180, ATCol_0_5G20620, ATCol_0_3G43990, ATCol_0_1G26630, ATCol_0_1G64950, ATCol_0_5G29040, ATCol_0_5G29050, ATCol_0_2G19020, ATCol_0_1G70960, ATCol_0_1G71000, ATCol_0_3G51270, ATCol_0_2G25780, ATCol_0_2G47470, ATCol_0_4G24800, ATCol_0_3G52200, ATCol_0_3G32220, ATCol_0_3G42980, At2g22910, At2g37500, At4g37670, At1g31180, At1g80560, At5g14200